Cardiolipin Biosynthesis CL(i-14:0/i-15:0/i-18:0/20:0) (PW599326)

Organism: Bos taurus
Category: Metabolic
Propagated by homology from PW450406

Reactions among these elements
1. Dihydroxyacetone phosphate + NADH => Glycerol 3-phosphate + NAD; enzyme: Glycerol-3-phosphate dehydrogenase [NAD(+)], cytoplasmic (GPD1)
2. Isotetradecanoyl-CoA + Glycerol 3-phosphate => Coenzyme A + LysoPA(i-14:0/0:0); enzyme: Glycerol-3-phosphate acyltransferase
3. LysoPA(i-14:0/0:0) + Isopentadecanoyl-CoA => PA(i-14:0/i-15:0) + Coenzyme A; enzyme: 1-Acyl-sn-glycerol-3-phosphate acyltransferase epsilon
4. Cytidine triphosphate + PA(i-14:0/i-15:0) => Pyrophosphate + CDP-DG(i-14:0/i-15:0); enzyme: Phosphatidate cytidylyltransferase 2
5. CDP-DG(i-14:0/i-15:0) + Glycerol 3-phosphate => PGP(i-14:0/i-15:0) + Cytidine monophosphate; enzyme: CDP-diacylglycerol--glycerol-3-phosphate 3-phosphatidyltransferase, mitochondrial

Proteins
Glycerol-3-phosphate dehydrogenase [NAD(+)], cytoplasmic (GPD1, Q5EA88); Glycerol-3-phosphate dehydrogenase [NAD(+)], cytoplasmic (GPD1, Q2HJE6); Phosphatidate cytidylyltransferase 2 (CDS2, A0JNC1); CDP-diacylglycerol--glycerol-3-phosphate 3-phosphatidyltransferase, mitochondrial (PGS1, Q2KJ28); Glycerol-3-phosphate acyltransferase; 1-Acyl-sn-glycerol-3-phosphate acyltransferase epsilon; Phosphatidylglycerophosphatase and protein-tyrosine phosphatase 1; Cardiolipin synthase

Genes in the diagram
GPAM, AGPAT4, PTPMT1, CRLS1

Metabolites
CDP-DG(i-14:0/i-15:0); Coenzyme A; Cytidine monophosphate; Cytidine triphosphate; Dihydroxyacetone phosphate; Glycerol 3-phosphate; Hydrogen Ion; Isopentadecanoyl-CoA; Isotetradecanoyl-CoA; LysoPA(i-14:0/0:0); NAD; NADH; PA(i-14:0/i-15:0); PG(16:0/16:0); PGP(i-14:0/i-15:0); Phosphate; Pyrophosphate; Water

Description
Cardiolipin (CL) is an important component of the inner mitochondrial membrane where it constitutes about 20% of the total lipid composition. It is essential for the optimal function of numerous enzymes that are involved in mitochondrial energy metabolism (Wikipedia). Cardiolipin biosynthesis occurs mainly in the mitochondria, but there also exists an alternative synthesis route for CDP-diacylglycerol that takes place in the endoplasmic reticulum. This second route may supplement this pathway. All membrane-localized enzymes are coloured dark green in the image. First, dihydroxyacetone phosphate (or glycerone phosphate) from glycolysis is used by the cytosolic enzyme glycerol-3-phosphate dehydrogenase [NAD(+)] to synthesize sn-glycerol 3-phosphate. Second, the mitochondrial outer membrane enzyme glycerol-3-phosphate acyltransferase esterifies an acyl-group to the sn-1 position of sn-glycerol 3-phosphate to form 1-acyl-sn-glycerol 3-phosphate (lysophosphatidic acid or LPA). Third, the enzyme 1-acyl-sn-glycerol-3-phosphate acyltransferase converts LPA into phosphatidic acid (PA or 1,2-diacyl-sn-glycerol 3-phosphate) by esterifying an acyl-group to the sn-2 position of the glycerol backbone. PA is then transferred to the inner mitochondrial membrane to continue cardiolipin synthesis. Fourth, magnesium-dependent phosphatidate cytidylyltransferase catalyzes the conversion of PA into CDP-diacylglycerol. Fifth, CDP-diacylglycerol--glycerol-3-phosphate 3-phosphatidyltransferase synthesizes phosphatidylglycerophosphate (PGP). Sixth, phosphatidylglycerophosphatase and protein-tyrosine phosphatase dephosphorylates PGP to form phosphatidylglycerol (PG). Last, cardiolipin synthase catalyzes the synthesis of cardiolipin by transferring a phosphatidyl group from a second CDP-diacylglycerol to PG. It requires a divalent metal cation cofactor.